AGORA2 Obesumbacterium proteus ATCC 12841: Pyrimidine catabolism
Organism: Obesumbacterium proteus ATCC 12841
12 reactions and 9 genes.
Reactions are grouped by the subsystem they have in other AGORA2 strains.

1. Cytosine Deaminase, EC 3.5.4.1
   cytosine + H2O + H+ → Ammonium + uracil  (cytoplasm)
   Genes: M993_RS05890

2. Pyrimidine-Nucleoside Phosphorylase (Uracil), EC 2.4.2.2, 2.4.2.3
   phosphate + Uridine ⇌ alpha-D-Ribose 1-phosphate + uracil  (cytoplasm)
   Genes: M993_RS12475

3. DUTP Diphosphatase, EC 3.6.1.-, 3.6.1.23, 3.6.1.9
   dUTP + H2O → dUMP + H+ + Diphosphate  (cytoplasm)
   Genes: M993_RS13630

4. 5-Nucleotidase (dUMP), EC 3.1.3.5, 3.1.3.89
   dUMP + H2O → Deoxyuridine + phosphate  (cytoplasm)
   Genes: M993_RS20190 or M993_RS08560 or M993_RS15935 or M993_RS15915

5. 5-Methylcytosine aminohydrolase, EC 3.5.4.1
   5-Methylcytosine + H2O + H+ → Ammonium + Thymine  (cytoplasm)
   Genes: M993_RS05890

6. Thymidine Phosphorylase, EC 2.4.2.2, 2.4.2.4
   phosphate + Thymidine ⇌ 2-Deoxy-D-ribose 1-phosphate + Thymine  (cytoplasm)
   Genes: M993_RS09035

7. 5-Nucleotidase (UMP), EC 3.1.3.5
   H2O + UMP → phosphate + Uridine  (cytoplasm)
   Genes: M993_RS20190

8. 5-Nucleotidase (dCMP), EC 3.1.3.5, 3.1.3.89
   dCMP + H2O → Deoxycytidine + phosphate  (cytoplasm)
   Genes: M993_RS20190

9. Deoxycytidine Deaminase, EC 3.5.4.5
   Deoxycytidine + H2O + H+ → Deoxyuridine + Ammonium  (cytoplasm)
   Genes: M993_RS21020

10. 5-Nucleotidase (CMP), EC 3.1.3.5, 3.1.3.91
   CMP + H2O → Cytidine + phosphate  (cytoplasm)
   Genes: M993_RS20190

11. Cytidine Deaminase, EC 3.5.4.5
   Cytidine + H2O + H+ → Ammonium + Uridine  (cytoplasm)
   Genes: M993_RS21020

12. 5-Nucleotidase (dTMP), EC 3.1.3.35, 3.1.3.5, 3.1.3.89
   dTMP + H2O → phosphate + Thymidine  (cytoplasm)
   Genes: M993_RS20190

Genes: M993_RS05890, M993_RS21020, M993_RS13630, M993_RS20190, M993_RS08560, M993_RS15935, M993_RS15915, M993_RS12475, M993_RS09035